Degradation of aromatic compounds - Dipodomys ordii (Ord's kangaroo rat)
KEGG pathway dord01220
Organism: Dipodomys ordii (Ord's kangaroo rat) (Eukaryotes > Animals > Mammals > Rodents)
Derived from the reference map by orthology, which does not show that the pathway is active here.
Class: Pathway map

Reactions
* epsilon-Caprolactone => 6-Hydroxyhexanoic acid. epsilon-Caprolactone + H2O <=> 6-Hydroxyhexanoic acid (R03751, EC 3.1.1.17). Catalysed by gluconolactonase: Rgn (106000297).
* 6-Hydroxyhexanoic acid => Adipate semialdehyde. 6-Hydroxyhexanoic acid + NADP+ <=> Adipate semialdehyde + NADPH + H+ (R05231, EC 1.1.1.2). Catalysed by alcohol dehydrogenase (NADP+): Akr1a1 (105986123).
* 1-Hydroxymethylnaphthalene => 1-Naphthaldehyde. 1-Hydroxymethylnaphthalene + NAD+ <=> 1-Naphthaldehyde + NADH + H+ (R06917, EC 1.1.1.1). Catalysed by S-(hydroxymethyl)glutathione dehydrogenase / alcohol dehydrogenase: Adh5 (105995867).
* (2-Naphthyl)methanol => 2-Naphthaldehyde. (2-Naphthyl)methanol + NAD+ <=> 2-Naphthaldehyde + NADH + H+ (R06927, EC 1.1.1.1). Catalysed by S-(hydroxymethyl)glutathione dehydrogenase / alcohol dehydrogenase: Adh5.
